A KEGG organism pathway
Organism: Arthrobacter sp. FB24 (Prokaryotes > Bacteria > Actinomycetota > Arthrobacter) (part 2 of 3)
Derived from the reference map by orthology, which does not show that the pathway is active here.

Reaction sequence 16:
4) 1-(2-Carboxyphenylamino)-1-deoxy-D-ribulose 5-phosphate <=> Indoleglycerol phosphate. 1-(2-Carboxyphenylamino)-1-deoxy-D-ribulose 5-phosphate <=> Indoleglycerol phosphate + CO2 + H2O (R03508, EC 4.1.1.48). Catalysed by indole-3-glycerol phosphate synthase: Arth_1687.
5) Indoleglycerol phosphate <=> L-Tryptophan. L-Serine + Indoleglycerol phosphate <=> L-Tryptophan + D-Glyceraldehyde 3-phosphate + H2O (R02722, EC 4.2.1.20). Catalysed by tryptophan synthase alpha chain: Arth_1689; tryptophan synthase beta chain: Arth_1688.

Reaction sequence 17 (genes listed for only part of it):
1) Acetyl-CoA + Oxaloacetate <=> Citrate. Citrate + CoA <=> Acetyl-CoA + H2O + Oxaloacetate (R00351, EC 2.3.3.1, 2.3.3.5). Catalysed by citrate synthase: Arth_1523, Arth_2811.
2) Citrate <=> cis-Aconitate. Citrate <=> cis-Aconitate + H2O (R01325, EC 4.2.1.3). Catalysed by aconitate hydratase: Arth_1644.
3) cis-Aconitate <=> Isocitrate. Isocitrate <=> cis-Aconitate + H2O (R01900, EC 4.2.1.3). Catalysed by aconitate hydratase: Arth_1644.
4) Isocitrate <=> Glyoxylate. Isocitrate <=> Succinate + Glyoxylate (R00479, EC 4.1.3.1). Catalysed by isocitrate/methylisocitrate lyase: Arth_0583.
5) Acetyl-CoA + Glyoxylate <=> (S)-Malate. (S)-Malate + CoA <=> Acetyl-CoA + H2O + Glyoxylate (R00472, EC 2.3.3.9). Catalysed by malate synthase: Arth_0582, Arth_3433.
6) (S)-Malate <=> Oxaloacetate. Reaction R00342. No gene is listed for this step.

Reaction sequence 18 (genes listed for only part of it):
1) D-Glucose 1-phosphate <=> ADP-glucose. ATP + D-Glucose 1-phosphate <=> Diphosphate + ADP-glucose (R00948, EC 2.7.7.27). Catalysed by glucose-1-phosphate adenylyltransferase: Arth_2140.
2) ADP-glucose <=> Amylose. Reaction R02421. No gene is listed for this step.
3) Amylose <=> Starch (R02110, EC 2.4.1.18). Catalysed by 1,4-alpha-glucan branching enzyme: Arth_0739.
4) Starch <=> Maltodextrin. Starch + n H2O <=> (n+1) Maltodextrin (R11261, EC 3.2.1.68). Catalysed by isoamylase: Arth_2909.
5) Maltodextrin <=> 1-alpha-D-[(1->4)-alpha-D-Glucosyl](n-1)-alpha-D-glucopyranoside (R01824, EC 5.4.99.15). Catalysed by (1->4)-alpha-D-glucan 1-alpha-D-glucosylmutase: Arth_2908.
6) 1-alpha-D-[(1->4)-alpha-D-Glucosyl](n-1)-alpha-D-glucopyranoside <=> alpha,alpha-Trehalose. 1-alpha-D-[(1->4)-alpha-D-Glucosyl](n-1)-alpha-D-glucopyranoside + H2O <=> alpha,alpha-Trehalose + Maltodextrin (R11256, EC 3.2.1.141). Catalysed by maltooligosyltrehalose trehalohydrolase: Arth_2907.

Reaction sequence 19 (genes listed for only part of it):
1) Ammonia <=> L-Glutamine. ATP + L-Glutamate + Ammonia <=> ADP + Orthophosphate + L-Glutamine (R00253, EC 6.3.1.2). Catalysed by glutamine synthetase: Arth_1592, Arth_1600.
2) L-Glutamine <=> Carbamoyl phosphate. 2 ATP + L-Glutamine + HCO3- + H2O <=> 2 ADP + Orthophosphate + L-Glutamate + Carbamoyl phosphate (R00575, EC 6.3.5.5). Catalysed by carbamoyl-phosphate synthase large subunit: Arth_2262; carbamoyl-phosphate synthase small subunit: Arth_2263.
3) Carbamoyl phosphate <=> L-Citrulline. Carbamoyl phosphate + L-Ornithine <=> Orthophosphate + L-Citrulline (R01398, EC 2.1.3.3). Catalysed by ornithine carbamoyltransferase: Arth_1500.
4) L-Citrulline <=> N-(L-Arginino)succinate. ATP + L-Citrulline + L-Aspartate <=> AMP + Diphosphate + N-(L-Arginino)succinate (R01954, EC 6.3.4.5). Catalysed by argininosuccinate synthase: Arth_1502.
5) N-(L-Arginino)succinate <=> L-Arginine. N-(L-Arginino)succinate <=> Fumarate + L-Arginine (R01086, EC 4.3.2.1). Catalysed by argininosuccinate lyase: Arth_1503.
6) L-Arginine <=> CO2 + Ammonia. Reaction R13308. No gene is listed for this step.

Reaction sequence 20:
1) Chorismate <=> Prephenate (R01715, EC 5.4.99.5). Catalysed by chorismate mutase: Arth_2720.
2) Prephenate <=> Phenylpyruvate. Prephenate <=> Phenylpyruvate + H2O + CO2 (R01373, EC 4.2.1.51). Catalysed by prephenate dehydratase: Arth_0138, Arth_3518.
3) Phenylpyruvate <=> L-Phenylalanine. L-Phenylalanine + 2-Oxoglutarate <=> Phenylpyruvate + L-Glutamate (R00694, EC 2.6.1.1, 2.6.1.9). Catalysed by aspartate aminotransferase: Arth_1423, Arth_2997; histidinol-phosphate aminotransferase: Arth_0971, Arth_1470, Arth_4029; aspartate aminotransferase: Arth_3157.

Reaction sequence 21:
1) Dimethylallyl diphosphate + Isopentenyl diphosphate <=> Geranyl diphosphate. Dimethylallyl diphosphate + Isopentenyl diphosphate <=> Diphosphate + Geranyl diphosphate (R01658, EC 2.5.1.1). Catalysed by geranylgeranyl diphosphate synthase, type I: Arth_1557.
2) Geranyl diphosphate + Isopentenyl diphosphate <=> trans,trans-Farnesyl diphosphate. Geranyl diphosphate + Isopentenyl diphosphate <=> Diphosphate + trans,trans-Farnesyl diphosphate (R02003, EC 2.5.1.10). Catalysed by geranylgeranyl diphosphate synthase, type I: Arth_1557.
3) trans,trans-Farnesyl diphosphate + Isopentenyl diphosphate <=> Geranylgeranyl diphosphate. trans,trans-Farnesyl diphosphate + Isopentenyl diphosphate <=> Diphosphate + Geranylgeranyl diphosphate (R02061, EC 2.5.1.29). Catalysed by geranylgeranyl diphosphate synthase, type I: Arth_1557.

Further reactions:
OPC8-CoA <=> trans-2-Enoyl-OPC8-CoA. OPC8-CoA + FAD <=> trans-2-Enoyl-OPC8-CoA + FADH2 (R07888, EC 1.3.3.6). Catalysed by acyl-CoA oxidase: Arth_2142.
3-Oxo-OPC8-CoA <=> OPC6-CoA. OPC6-CoA + Acetyl-CoA <=> CoA + 3-Oxo-OPC8-CoA (R07891, EC 2.3.1.16). Catalysed by acetyl-CoA acyltransferase: Arth_1655.
OPC6-CoA <=> trans-2-Enoyl-OPC6-CoA. OPC6-CoA + FAD <=> trans-2-Enoyl-OPC6-CoA + FADH2 (R07892, EC 1.3.3.6). Catalysed by acyl-CoA oxidase: Arth_2142.
3-Oxo-OPC6-CoA <=> OPC4-CoA. OPC4-CoA + Acetyl-CoA <=> CoA + 3-Oxo-OPC6-CoA (R07895, EC 2.3.1.16). Catalysed by acetyl-CoA acyltransferase: Arth_1655.
OPC4-CoA <=> trans-2-Enoyl-OPC4-CoA. OPC4-CoA + FAD <=> trans-2-Enoyl-OPC4-CoA + FADH2 (R07896, EC 1.3.3.6). Catalysed by acyl-CoA oxidase: Arth_2142.
3-Oxo-OPC4-CoA <=> (+)-7-Isojasmonic acid CoA. (+)-7-Isojasmonic acid CoA + Acetyl-CoA <=> CoA + 3-Oxo-OPC4-CoA (R07899, EC 2.3.1.16). Catalysed by acetyl-CoA acyltransferase: Arth_1655.
Acetyl-CoA <=> Acetoacetyl-CoA. 2 Acetyl-CoA <=> CoA + Acetoacetyl-CoA (R00238, EC 2.3.1.16, 2.3.1.9). Catalysed by acetyl-CoA C-acetyltransferase: Arth_0489, Arth_1160, Arth_2110, Arth_2144, Arth_2986, Arth_3268, Arth_4073; acetyl-CoA acyltransferase: Arth_1655.
2-Phosphoglycolate <=> Glycolate. 2-Phosphoglycolate + H2O <=> Glycolate + Orthophosphate (R01334, EC 3.1.3.18). Catalysed by phosphoglycolate phosphatase: Arth_2080, Arth_3563.
Glycolate + Oxygen <=> Glyoxylate + Hydrogen peroxide (R00475, EC 1.1.3.15). Catalysed by glycolate dehydrogenase FAD-linked subunit: Arth_0748.
Hydrogen peroxide <=> Oxygen. 2 Hydrogen peroxide <=> Oxygen + 2 H2O (R00009, EC 1.11.1.6). Catalysed by catalase: Arth_1094, Arth_3078.
Glyoxylate + L-Glutamate <=> 2-Oxoglutarate + Glycine. Glycine + 2-Oxoglutarate <=> Glyoxylate + L-Glutamate (R00372, EC 2.6.1.-). Catalysed by 2-aminoadipate transaminase: Arth_1763, Arth_4022.
Glycine <=> L-Serine. 5,10-Methylenetetrahydrofolate + Glycine + H2O <=> Tetrahydrofolate + L-Serine (R00945, EC 2.1.2.1). Catalysed by glycine hydroxymethyltransferase: Arth_0767, Arth_1115, Arth_3705.
Glycine <=> Ammonia. Glycine + Tetrahydrofolate + NAD+ <=> 5,10-Methylenetetrahydrofolate + Ammonia + CO2 + NADH + H+ (R01221, EC 1.4.1.27). Catalysed by glycine cleavage system P protein (glycine dehydrogenase): Arth_0764; dihydrolipoyl dehydrogenase: Arth_0665, Arth_1263, Arth_1612, Arth_4200, Arth_4300, Arth_4469; glycine cleavage system T protein (aminomethyltransferase): Arth_0765; glycine cleavage system H protein: Arth_0766, Arth_1540.
2-Methoxy-6-all-trans-polyprenyl-1,4-benzoquinol <=> 5-Methoxy-2-methyl-3-(all-trans-polyprenyl)benzene-1,4-diol. S-Adenosyl-L-methionine + 2-Methoxy-6-all-trans-polyprenyl-1,4-benzoquinol <=> S-Adenosyl-L-homocysteine + 5-Methoxy-2-methyl-3-(all-trans-polyprenyl)benzene-1,4-diol (R09737, EC 2.1.1.201). Catalysed by demethylmenaquinone methyltransferase / 2-methoxy-6-polyprenyl-1,4-benzoquinol methylase: Arth_3132.
3,4-Dihydroxy-L-phenylalanine <=> 4,5-seco-Dopa. 3,4-Dihydroxy-L-phenylalanine + Oxygen <=> 4,5-seco-Dopa (R08836, EC 1.13.11.-). Catalysed by 4,5-DOPA dioxygenase extradiol: Arth_0218.
D-Fructose 6-phosphate <=> D-Mannose 6-phosphate. D-Mannose 6-phosphate <=> D-Fructose 6-phosphate (R00772, EC 5.3.1.8). Catalysed by mannose-6-phosphate isomerase: Arth_1186.
D-Mannose 6-phosphate <=> D-Mannose 1-phosphate (R01818, EC 5.4.2.8). Catalysed by phosphomannomutase: Arth_0671, Arth_1260, Arth_1952.
D-Mannose 1-phosphate <=> GDP-mannose. GTP + D-Mannose 1-phosphate <=> Diphosphate + GDP-mannose (R00885, EC 2.7.7.13). Catalysed by mannose-1-phosphate guanylyltransferase: Arth_1132.
L-Galactose <=> L-Galactono-1,4-lactone. L-Galactose + NAD+ <=> L-Galactono-1,4-lactone + NADH + H+ (R07675, EC 1.1.1.122). Catalysed by D-threo-aldose 1-dehydrogenase: Arth_1922.
Anthraniloyl-CoA <=> 2-Methylquinolin-4-ol. Anthraniloyl-CoA + 2 Malonyl-CoA <=> 2-Methylquinolin-4-ol + 3 CO2 + 3 CoA (R12049, EC 2.3.1.-). Catalysed by acyl carrier protein: Arth_0507, Arth_2468.
Indoleglycerol phosphate <=> Indole. Indoleglycerol phosphate <=> Indole + D-Glyceraldehyde 3-phosphate (R02340, EC 4.2.1.20). Catalysed by tryptophan synthase alpha chain: Arth_1689; tryptophan synthase beta chain: Arth_1688.
L-Methionine <=> S-Adenosyl-L-methionine. Orthophosphate + Diphosphate + S-Adenosyl-L-methionine <=> ATP + L-Methionine + H2O (R00177, EC 2.5.1.6). Catalysed by S-adenosylmethionine synthetase: Arth_2256.
L-4-Hydroxyphenylglycine + L-Arginine + L-Serine <=> Nocardicin G. 5 ATP + 3 L-4-Hydroxyphenylglycine + L-Arginine + L-Serine + H2O <=> 5 AMP + 5 Diphosphate + Nocardicin G + L-4-Hydroxyphenylglycyl-L-arginine (R10880). Catalysed by MbtH protein: Arth_3099.
(S)-beta-Tyrosyl-[pcp] <=> (S)-3-Chloro-beta-tyrosyl-[pcp]. (S)-beta-Tyrosyl-[pcp] + FADH2 + Cl- + Oxygen + H+ <=> (S)-3-Chloro-beta-tyrosyl-[pcp] + FAD + 2 H2O (R11368, EC 1.14.19.-). Catalysed by flavin reductase: Arth_2570.
(R)-2-Aza-beta-tyrosyl-[pcp] <=> (R)-2-Aza-3-chloro-beta-tyrosyl-[pcp]. (R)-2-Aza-beta-tyrosyl-[pcp] + FADH2 + Cl- + Oxygen + H+ <=> (R)-2-Aza-3-chloro-beta-tyrosyl-[pcp] + FAD + 2 H2O (R11393, EC 1.14.19.-). Catalysed by flavin reductase: Arth_2570.
L-Arogenate <=> L-Phenylalanine. L-Arogenate <=> L-Phenylalanine + H2O + CO2 (R00691, EC 4.2.1.51). Catalysed by prephenate dehydratase: Arth_0138, Arth_3518.
3-Dehydroshikimate <=> 3,4-Dihydroxybenzoate. 3-Dehydroshikimate <=> 3,4-Dihydroxybenzoate + H2O (R01627, EC 4.2.1.118). Catalysed by 3-dehydroshikimate dehydratase: Arth_4079.
trans,trans-Farnesyl diphosphate <=> di-trans,poly-cis-Undecaprenyl diphosphate. trans,trans-Farnesyl diphosphate + 8 Isopentenyl diphosphate <=> di-trans,poly-cis-Undecaprenyl diphosphate + 8 Diphosphate (R06447, EC 2.5.1.31). Catalysed by undecaprenyl diphosphate synthase: Arth_2224.
Acyl-carrier protein + Malonyl-CoA <=> Malonyl-[acyl-carrier protein]. Malonyl-CoA + Acyl-carrier protein <=> CoA + Malonyl-[acyl-carrier protein] (R01626, EC 2.3.1.39). Catalysed by [acyl-carrier-protein] S-malonyltransferase: Arth_2466.
Acetyl-CoA <=> Malonyl-CoA. ATP + Acetyl-CoA + HCO3- <=> ADP + Orthophosphate + Malonyl-CoA (R00742, EC 6.4.1.2). Catalysed by acetyl-CoA/propionyl-CoA/long-chain acyl-CoA carboxylase, biotin carboxylase, biotin carboxyl carrier protein: Arth_0096, Arth_1271, Arth_1386.
Acetaldehyde <=> Acetate. Acetaldehyde + NAD+ + H2O <=> Acetate + NADH + H+ (R00710, EC 1.2.1.3). Catalysed by aldehyde dehydrogenase (NAD+): Arth_1894, Arth_2001, Arth_2364, Arth_3592.
Acetate <=> Acetyl-CoA. ATP + Acetate + CoA <=> AMP + Diphosphate + Acetyl-CoA (R00235, EC 6.2.1.1). Catalysed by acetyl-CoA synthetase: Arth_0433, Arth_0511, Arth_0533, Arth_1759, Arth_3378.
Propanoyl-CoA + Acetyl-CoA <=> 2-Methylacetoacetyl-CoA. Propanoyl-CoA + Acetyl-CoA <=> CoA + 2-Methylacetoacetyl-CoA (R00927, EC 2.3.1.16). Catalysed by acetyl-CoA acyltransferase: Arth_1655.
cis-beta-D-Glucosyl-2-hydroxycinnamate <=> cis-2-Hydroxycinnamate. cis-beta-D-Glucosyl-2-hydroxycinnamate + H2O <=> cis-2-Hydroxycinnamate + D-Glucose (R04998, EC 3.2.1.21). Catalysed by beta-glucosidase: Arth_1839, Arth_3149; beta-glucosidase: Arth_2977, Arth_3445.
Acetaldehyde <=> Acetate. Acetaldehyde + NADP+ + H2O <=> Acetate + NADPH + H+ (R00711, EC 1.2.1.-). Catalysed by aldehyde dehydrogenase: Arth_3088.
Malonyl-CoA <=> Dodecanoyl-[acyl-carrier protein]. Malonyl-CoA + Acetyl-CoA <=> Dodecanoyl-[acyl-carrier protein] (R11671). Catalysed by 3-oxoacyl-[acyl-carrier protein] reductase: Arth_1077, Arth_2119, Arth_2145, Arth_3056; [acyl-carrier-protein] S-malonyltransferase: Arth_2466.
L-Aspartate <=> Oxaloacetate. L-Aspartate + 2-Oxoglutarate <=> Oxaloacetate + L-Glutamate (R00355, EC 2.6.1.1). Catalysed by aspartate aminotransferase: Arth_1423, Arth_2997; aspartate aminotransferase: Arth_3157.
Phosphoenolpyruvate + Glycerone <=> Pyruvate + Glycerone phosphate (R01012, EC 2.7.1.121). Catalysed by phosphoenolpyruvate---glycerone phosphotransferase subunit DhaK: Arth_0172.
Pyruvate <=> Phosphoenolpyruvate. ATP + Pyruvate + H2O <=> AMP + Phosphoenolpyruvate + Orthophosphate (R00199, EC 2.7.9.2). Catalysed by pyruvate, water dikinase: Arth_0339, Arth_1972, Arth_1995, Arth_1996.
Pyruvate <=> Phosphoenolpyruvate. ATP + Pyruvate <=> ADP + Phosphoenolpyruvate (R00200, EC 2.7.1.40). Catalysed by pyruvate kinase: Arth_1693.
Pyruvate <=> Acetyl-CoA. Pyruvate + CoA + NAD+ <=> Acetyl-CoA + CO2 + NADH + H+ (R00209, EC 1.2.1.104). Catalysed by pyruvate dehydrogenase E1 component subunit alpha: Arth_0510; pyruvate dehydrogenase E1 component subunit beta: Arth_0509; pyruvate dehydrogenase E1 component: Arth_2464, Arth_3414; dihydrolipoyl dehydrogenase: Arth_0665, Arth_1263, Arth_1612, Arth_4200, Arth_4300, Arth_4469; pyruvate dehydrogenase E2 component (dihydrolipoyllysine-residue acetyltransferase): Arth_0508, Arth_1611.
Oxaloacetate <=> Phosphoenolpyruvate. GTP + Oxaloacetate <=> GDP + Phosphoenolpyruvate + CO2 (R00431, EC 4.1.1.32). Catalysed by phosphoenolpyruvate carboxykinase (GTP): Arth_0667.
Oxaloacetate <=> Phosphoenolpyruvate. ITP + Oxaloacetate <=> IDP + Phosphoenolpyruvate + CO2 (R00726, EC 4.1.1.32). Catalysed by phosphoenolpyruvate carboxykinase (GTP): Arth_0667.
Dopamine <=> 3,4-Dihydroxyphenylacetaldehyde. Dopamine + H2O + Oxygen <=> 3,4-Dihydroxyphenylacetaldehyde + Ammonia + Hydrogen peroxide (R04300, EC 1.4.3.21). Catalysed by primary-amine oxidase: Arth_3502.
L-Tyrosine <=> 3-(4-Hydroxyphenyl)pyruvate. L-Tyrosine + 2-Oxoglutarate <=> 3-(4-Hydroxyphenyl)pyruvate + L-Glutamate (R00734, EC 2.6.1.1, 2.6.1.9). Catalysed by aspartate aminotransferase: Arth_1423, Arth_2997; histidinol-phosphate aminotransferase: Arth_0971, Arth_1470, Arth_4029; aspartate aminotransferase: Arth_3157.
Isopentenyl diphosphate + Geranyl diphosphate <=> 2-cis,6-trans-Farnesyl diphosphate. Geranyl diphosphate + Isopentenyl diphosphate <=> 2-cis,6-trans-Farnesyl diphosphate + Diphosphate (R08528, EC 2.5.1.68). Catalysed by short-chain Z-isoprenyl diphosphate synthase: Arth_1173.
Dimethylallyl diphosphate <=> tRNA containing 6-isopentenyladenosine. Dimethylallyl diphosphate + tRNA adenine <=> Diphosphate + tRNA containing 6-isopentenyladenosine (R01122, EC 2.5.1.75). Catalysed by tRNA dimethylallyltransferase: Arth_1463.
Dimethylallyl diphosphate <=> 1-Hydroxy-2-methyl-2-butenyl 4-diphosphate. Dimethylallyl diphosphate + 2 Oxidized ferredoxin + H2O <=> 1-Hydroxy-2-methyl-2-butenyl 4-diphosphate + 2 Reduced ferredoxin + 2 H+ (R08210, EC 1.17.7.4). Catalysed by 4-hydroxy-3-methylbut-2-en-1-yl diphosphate reductase: Arth_2833.
Menaquinone <=> Menaquinol. Menaquinone + H+ + NADH <=> Menaquinol + NAD+ (R02964, EC 1.6.5.2). Catalysed by NAD(P)H dehydrogenase (quinone): Arth_2017, Arth_3950.
Isochorismate <=> Salicylate. Isochorismate <=> Salicylate + Pyruvate (R06602, EC 4.2.99.21). Catalysed by isochorismate pyruvate lyase: Arth_2321.
Phylloquinol <=> Phylloquinone. Phylloquinone + NADH + H+ <=> Phylloquinol + NAD+ (R03816, EC 1.6.5.2). Catalysed by NAD(P)H dehydrogenase (quinone): Arth_2017, Arth_3950.
L-Valine <=> 3-Methyl-2-oxobutanoic acid. L-Valine + Pyruvate <=> 3-Methyl-2-oxobutanoic acid + L-Alanine (R01215, EC 2.6.1.66). Catalysed by alanine-synthesizing transaminase: Arth_2838, Arth_3795.
2-Oxoglutarate <=> Succinyl-CoA. 2-Oxoglutarate + CoA + NAD+ <=> Succinyl-CoA + CO2 + NADH + H+ (R08549, EC 1.2.1.105). Catalysed by dihydrolipoyl dehydrogenase: Arth_0665, Arth_1263, Arth_1612, Arth_4200, Arth_4300, Arth_4469; multifunctional 2-oxoglutarate metabolism enzyme: Arth_2645.
L-Glutamate <=> 2-Oxoglutarate. 2 L-Glutamate + NADP+ <=> L-Glutamine + 2-Oxoglutarate + NADPH + H+ (R00114, EC 1.4.1.13). Catalysed by glutamate synthase (NADPH) large chain: Arth_1691; glutamate synthase (NADPH) small chain: Arth_1692.
L-Glutamate <=> L-Glutamyl 5-phosphate. ATP + L-Glutamate <=> ADP + L-Glutamyl 5-phosphate (R00239, EC 2.7.2.11). Catalysed by glutamate 5-kinase: Arth_2388.
L-Glutamate <=> N-Acetyl-L-glutamate. Acetyl-CoA + L-Glutamate <=> CoA + N-Acetyl-L-glutamate (R00259, EC 2.3.1.1). Catalysed by amino-acid N-acetyltransferase: Arth_0170; glutamate N-acetyltransferase / amino-acid N-acetyltransferase: Arth_1497; N-acetylglutamate synthase: Arth_2290.
N-Acetyl-L-glutamate <=> N-Acetyl-L-glutamate 5-phosphate. ATP + N-Acetyl-L-glutamate <=> ADP + N-Acetyl-L-glutamate 5-phosphate (R02649, EC 2.7.2.8). Catalysed by acetylglutamate kinase: Arth_1498.
Links L-2,4-Diaminobutanoate and 1,3-Diaminopropane. L-2,4-Diaminobutanoate <=> 1,3-Diaminopropane + CO2 (R07650, EC 4.1.1.86). Catalysed by L-2,4-diaminobutyrate decarboxylase: Arth_0285.
Uroporphyrinogen I <=> Coproporphyrinogen I. Uroporphyrinogen I <=> Coproporphyrinogen I + 4 CO2 (R04972, EC 4.1.1.37). Catalysed by uroporphyrinogen decarboxylase: Arth_2772.
Coproporphyrinogen III <=> Coproporphyrin III. Coproporphyrinogen III + 3 Oxygen <=> Coproporphyrin III + 3 Hydrogen peroxide (R04178, EC 1.3.3.15). Catalysed by protoporphyrinogen/coproporphyrinogen III oxidase: Arth_2771.
Protoporphyrin <=> Magnesium protoporphyrin. ATP + Protoporphyrin + Magnesium cation + H2O <=> ADP + Orthophosphate + Magnesium protoporphyrin + 2 H+ (R03877, EC 6.6.1.1). Catalysed by magnesium chelatase subunit I: Arth_1986.
Heme <=> Heme O. Heme + H2O + trans,trans-Farnesyl diphosphate <=> Heme O + Diphosphate (R07411, EC 2.5.1.141). Catalysed by heme o synthase: Arth_2098.
Heme O <=> Heme A. Heme O + H2O + 2 Acceptor <=> Heme A + 2 Reduced acceptor (R07412, EC 1.17.99.9). Catalysed by heme a synthase: Arth_2099.
3-Phospho-D-glycerate <=> 3-Phospho-D-glyceroyl phosphate. ATP + 3-Phospho-D-glycerate <=> ADP + 3-Phospho-D-glyceroyl phosphate (R01512, EC 2.7.2.3). Catalysed by phosphoglycerate kinase: Arth_2088.
3-Phospho-D-glycerate <=> 3-Phosphonooxypyruvate. 3-Phospho-D-glycerate + NAD+ <=> 3-Phosphonooxypyruvate + NADH + H+ (R01513, EC 1.1.1.95). Catalysed by D-3-phosphoglycerate dehydrogenase / 2-oxoglutarate reductase: Arth_2536.
L-Serine <=> Pyruvate. L-Serine <=> Pyruvate + Ammonia (R00220, EC 4.3.1.17, 4.3.1.19). Catalysed by L-serine dehydratase: Arth_0061, Arth_0768, Arth_3700; threonine dehydratase: Arth_1165, Arth_3496.
L-Serine <=> O-Phospho-L-serine. O-Phospho-L-serine + H2O <=> L-Serine + Orthophosphate (R00582, EC 3.1.3.3). Catalysed by phosphoserine phosphatase: Arth_2123.
O-Phospho-L-serine <=> 3-Phosphonooxypyruvate. O-Phospho-L-serine + 2-Oxoglutarate <=> 3-Phosphonooxypyruvate + L-Glutamate (R04173, EC 2.6.1.52). Catalysed by phosphoserine aminotransferase: Arth_0793.
L-Serine <=> L-Cysteine. L-Serine + Hydrogen sulfide <=> L-Cysteine + H2O (R00891, EC 4.2.1.22). Catalysed by cystathionine beta-synthase: Arth_3062, Arth_3855.
L-Serine <=> L-Cystathionine. L-Serine + L-Homocysteine <=> L-Cystathionine + H2O (R01290, EC 4.2.1.22). Catalysed by cystathionine beta-synthase: Arth_3062, Arth_3855.
L-Homocysteine <=> L-Methionine. 5-Methyltetrahydrofolate + L-Homocysteine <=> Tetrahydrofolate + L-Methionine (R00946, EC 2.1.1.13). Catalysed by 5-methyltetrahydrofolate--homocysteine methyltransferase: Arth_3627.
2-(2'-Methylthio)ethylmalic acid <=> 3-(2'-Methylthio)ethylmalic acid (R08620, EC 4.2.1.170). Catalysed by 3-isopropylmalate/(R)-2-methylmalate dehydratase large subunit: Arth_2519.
2-Oxo-5-methylthiopentanoic acid <=> Homomethionine. 2-Oxo-5-methylthiopentanoic acid + L-Amino acid <=> Homomethionine + 2-Oxo acid (R08622, EC 2.6.1.-). Catalysed by branched-chain amino acid aminotransferase: Arth_2529.
L-Homocysteine <=> L-Methionine. 5-Methyltetrahydropteroyltri-L-glutamate + L-Homocysteine <=> Tetrahydropteroyltri-L-glutamate + L-Methionine (R04405, EC 2.1.1.14). Catalysed by 5-methyltetrahydropteroyltriglutamate--homocysteine methyltransferase: Arth_0521, Arth_2366.
D-Glycerate <=> 2-Phospho-D-glycerate. D-Glycerate + ATP <=> 2-Phospho-D-glycerate + ADP (R08572, EC 2.7.1.165). Catalysed by glycerate 2-kinase: Arth_0123, Arth_3692.
2-Phospho-D-glycerate <=> Phosphoenolpyruvate. 2-Phospho-D-glycerate <=> Phosphoenolpyruvate + H2O (R00658, EC 4.2.1.11). Catalysed by enolase 1/2/3: Arth_1147.
2-Phospho-D-glycerate <=> 3-Phospho-D-glycerate (R01518, EC 5.4.2.11). Catalysed by 2,3-bisphosphoglycerate-dependent phosphoglycerate mutase: Arth_0721.
Ammonia <=> L-Glutamine. L-Glutamine + H2O <=> L-Glutamate + Ammonia (R00256, EC 3.5.1.2, 6.3.5.5). Catalysed by glutaminase: Arth_3548, Arth_3926; carbamoyl-phosphate synthase large subunit: Arth_2262; carbamoyl-phosphate synthase small subunit: Arth_2263; phosphoribosylformylglycinamidine synthase subunit PurQ / glutaminase: Arth_0541.
L-Proline <=> (S)-1-Pyrroline-5-carboxylate. L-Proline + NAD+ <=> (S)-1-Pyrroline-5-carboxylate + NADH + H+ (R01248, EC 1.5.1.2). Catalysed by pyrroline-5-carboxylate reductase: Arth_3348.
L-Proline <=> (S)-1-Pyrroline-5-carboxylate. L-Proline + NADP+ <=> (S)-1-Pyrroline-5-carboxylate + NADPH + H+ (R01251, EC 1.5.1.2). Catalysed by pyrroline-5-carboxylate reductase: Arth_3348.
L-Proline <=> (S)-1-Pyrroline-5-carboxylate. L-Proline + Quinone <=> (S)-1-Pyrroline-5-carboxylate + Hydroquinone (R01253, EC 1.5.5.2). Catalysed by RHH-type transcriptional regulator, proline utilization regulon repressor / proline dehydrogenase / delta 1-pyrroline-5-carboxylate dehydrogenase: Arth_3884.
ATP + Glycerol <=> ADP + sn-Glycerol 3-phosphate (R00847, EC 2.7.1.30). Catalysed by glycerol kinase: Arth_1803, Arth_2248.
Links sn-Glycerol 3-phosphate and Glycerol. sn-Glycerol 3-phosphate + H2O <=> Glycerol + Orthophosphate (R00841, EC 3.1.3.21). Catalysed by glycerol-1-phosphatase: Arth_1514.
Links D-Glyceraldehyde and D-Glycerate. D-Glyceraldehyde + NAD+ + H2O <=> D-Glycerate + NADH + H+ (R01752, EC 1.2.1.3). Catalysed by aldehyde dehydrogenase (NAD+): Arth_1894, Arth_2001, Arth_2364, Arth_3592.
Phosphatidate <=> CDP-diacylglycerol. CTP + Phosphatidate <=> Diphosphate + CDP-diacylglycerol (R01799, EC 2.7.7.41). Catalysed by phosphatidate cytidylyltransferase: Arth_1371.
Phosphatidate <=> 1-Acyl-sn-glycerol 3-phosphate. Phosphatidate + CoA <=> 1-Acyl-sn-glycerol 3-phosphate + Acyl-CoA (R02241, EC 2.3.1.51). Catalysed by 1-acyl-sn-glycerol-3-phosphate acyltransferase: Arth_1537, Arth_1552, Arth_2081, Arth_2516.
1,2-Diacyl-sn-glycerol <=> Phosphatidate. ATP + 1,2-Diacyl-sn-glycerol <=> ADP + Phosphatidate (R02240, EC 2.7.1.107). Catalysed by diacylglycerol kinase (ATP): Arth_2734.
ADP <=> ATP. ATP + NDP <=> ADP + Nucleoside triphosphate (R00331, EC 2.7.4.6). Catalysed by nucleoside-diphosphate kinase: Arth_2395.
L-Glutamate 5-semialdehyde <=> L-Glutamyl 5-phosphate. L-Glutamate 5-semialdehyde + Orthophosphate + NADP+ <=> L-Glutamyl 5-phosphate + NADPH + H+ (R03313, EC 1.2.1.41). Catalysed by glutamate-5-semialdehyde dehydrogenase: Arth_2387.
N-Acetyl-L-glutamate 5-semialdehyde <=> N-Acetyl-L-glutamate 5-phosphate. N-Acetyl-L-glutamate 5-semialdehyde + Orthophosphate + NADP+ <=> N-Acetyl-L-glutamate 5-phosphate + NADPH + H+ (R03443, EC 1.2.1.38). Catalysed by N-acetyl-gamma-glutamyl-phosphate reductase: Arth_1496.
N-Methylputrescine <=> 1-Methylpyrrolinium. N-Methylputrescine + Oxygen + H+ <=> 1-Methylpyrrolinium + Hydrogen peroxide + Ammonia (R04027, EC 1.4.3.21). Catalysed by primary-amine oxidase: Arth_3502.
sn-Glycerol 3-phosphate <=> Glycerone phosphate. sn-Glycerol 3-phosphate + NAD+ <=> Glycerone phosphate + NADH + H+ (R00842, EC 1.1.1.94). Catalysed by glycerol-3-phosphate dehydrogenase (NAD(P)+): Arth_2515.
sn-Glycerol 3-phosphate <=> Glycerone phosphate. sn-Glycerol 3-phosphate + NADP+ <=> Glycerone phosphate + NADPH + H+ (R00844, EC 1.1.1.94). Catalysed by glycerol-3-phosphate dehydrogenase (NAD(P)+): Arth_2515.
sn-Glycerol 3-phosphate <=> Glycerone phosphate. sn-Glycerol 3-phosphate + FAD <=> Glycerone phosphate + FADH2 (R00848, EC 1.1.5.3). Catalysed by glycerol-3-phosphate dehydrogenase: Arth_2250, Arth_2873.
D-Ribulose 5-phosphate <=> D-Xylulose 5-phosphate (R01529, EC 5.1.3.1). Catalysed by ribulose-phosphate 3-epimerase: Arth_1673.

Name of this pathway: Biosynthesis of secondary metabolites - Arthrobacter sp. FB24
KEGG pathway art01110
